One subsystem of GCA_003086375-draft (mjrimon/Sulfolobus-panGEM), a genome-scale metabolic model of an organism or community that the file does not name: 12 reactions and 1 gene.

1. (3R)-3-Hydroxypalmitoyl-[acyl-carrier-protein]:NADP+ oxidoreductase, EC 1.1.1.100
   NADP + R-3-hydroxypalmitoyl-acyl-carrierprotein- <-> H+ + NADPH + 3-oxohexadecanoyl-acp  (cytosol)
   Genes: PVU70797.1

2. (3R)-3-Hydroxyhexanoyl-[acyl-carrier-protein]:NADP+ oxidoreductase, EC 1.1.1.100
   NADP + D-3-Hydroxyhexanoyl-[acp] <-> H+ + NADPH + 3-Oxohexanoyl-[acp]  (cytosol)
   Genes: PVU70797.1

3. (3R)-3-Hydroxydecanoyl-[acyl-carrier-protein]:NADP+ oxidoreductase, EC 1.1.1.100
   H+ + NADPH + 3-oxodecanoyl-acp -> NADP + (R)-3-Hydroxydecanoyl-[acyl-carrier protein]  (cytosol)
   Genes: PVU70797.1

4. (3R)-3-Hydroxybutanoyl-[acyl-carrier protein]:NADP+ oxidoreductase, EC 1.1.1.100
   NADP + (R)-3-Hydroxybutanoyl-[acyl-carrier protein] <-> H+ + NADPH + Acetoacetyl-ACP  (cytosol)
   Genes: PVU70797.1

5. (3R)-3-Hydroxydodecanoyl-[acyl-carrier-protein]:NADP+ oxidoreductase, EC 1.1.1.100
   NADP + D-3-Hydroxydodecanoyl-[acp] <-> H+ + NADPH + 3-oxododecanoyl-acp  (cytosol)
   Genes: PVU70797.1

6. (3R)-3-Hydroxyoctanoyl-[acyl-carrier-protein]:NADP+ oxidoreductase, EC 1.1.1.100
   NADP + (R)-3-Hydroxyoctanoyl-[acyl-carrier protein] <-> H+ + NADPH + 3-oxooctanoyl-acp  (cytosol)
   Genes: PVU70797.1

7. (3R)-3-Hydroxytetradecanoyl-[acyl-carrier-protein]:NADP+ oxidoreductase, EC 1.1.1.100
   NADP + HMA <-> H+ + NADPH + 3-oxotetradecanoyl-acp  (cytosol)
   Genes: PVU70797.1

8. 3-oxoacyl-[acyl-carrier-protein] reductase (n-C12:1), EC 1.1.1.100
   H+ + NADPH + 3-oxo-cis-dodec-5-enoyl-[acyl-carrier protein] <-> NADP + (R)-3-hydroxy-cis-dodec-5-enoyl-[acyl-carrier protein]  (cytosol)
   Genes: PVU70797.1

9. 3-oxoacyl-[acyl-carrier-protein] reductase (n-C14:1), EC 1.1.1.100
   H+ + NADPH + 3-oxo-cis-myristol-7-eoyl-[acyl-carrier protein] <-> NADP + (R)-3-hydroxy-cis-myristol-7-eoyl-[acyl-carrier protein]  (cytosol)
   Genes: PVU70797.1

10. 3-oxoacyl-[acyl-carrier-protein] reductase (n-C16:1), EC 1.1.1.100
   H+ + NADPH + 3-oxo-cis-palm-9-eoyl-[acyl-carrier protein] <-> NADP + (R)-3-hydroxy-cis-palm-9-eoyl-[acyl-carrier protein]  (cytosol)
   Genes: PVU70797.1

11. 3-oxoacyl-[acyl-carrier-protein] reductase (n-C18:0), EC 1.1.1.100
   H+ + NADPH + 3-Oxooctadecanoyl-[acyl-carrier protein] <-> NADP + R-3-Hydroxyoctadecanoyl-acyl-carrierprotein-  (cytosol)
   Genes: PVU70797.1

12. 3-oxoacyl-[acyl-carrier-protein] reductase (n-C18:1), EC 1.1.1.100
   H+ + NADPH + 3-oxo-cis-vacc-11-enoyl-[acyl-carrier protein] <-> NADP + (R)-3-hydroxy-cis-vacc-11-enoyl-[acyl-carrier protein]  (cytosol)
   Genes: PVU70797.1

Subsystem: anteiso-branched-chain fatty acid biosynthesis